Alanine, aspartate and glutamate metabolism in Neisseria meningitidis FAM18
Subsystem of 272831.7 (emmamglass/PATHGENN), a genome-scale metabolic model of Neisseria meningitidis FAM18. It holds 18 reactions and 22 genes.
The model file names no subsystems; reactions are grouped by the subsystem or pathway that their identifiers have in BiGG, VMH, KEGG or MetaCyc, so a group may be only a fragment of its pathway.
Gene identifiers with a prefix, such as hgn:E6W36_08880, appear to be sequence matches in KEGG and can belong to other species.

1. 2-Oxosuccinamate amidohydrolase, EC 3.5.1.-, 3.5.1.3
   2-Oxosuccinamate + H2O ⇌ NH3 + Oxaloacetate  (cytosol)
   Genes: hgn:E6W36_08880

2. 2-oxoglutarate-glutamate aminotransferase, EC 2.6.1.1
   2-Oxoglutarate + L-Aspartate ⇌ L-Glutamate + Oxaloacetate  (cytosol)
   Genes: pmut:DPM13_18890 or nmc:NMC0479

3. ALT, EC 2.6.1.2
   2-Oxoglutarate + L-Alanine ⇌ Pyruvate + L-Glutamate  (cytosol)
   Genes: nmd:NMBG2136_1365 or lhk:LHK_02491

4. Glucosamine--Fructose-6-Phosphate Aminotransferase (Isomerizing), EC 2.6.1.16
   L-Glutamine + D-fructose-6-phosphate ⇌ L-Glutamate + D-Glucosamine phosphate  (cytosol)
   Genes: red:roselon_00100 or nmw:NMAA_0021

5. Glutamate-Ammonia Ligase, EC 6.3.1.2
   ATP + NH3 + L-Glutamate → ADP + Phosphate + L-Glutamine + H+  (cytosol)
   Genes: nms:NMBM01240355_0369

6. GLUN, EC 3.5.1.2, 3.5.1.38, 6.3.5.4
   H2O + L-Glutamine → NH3 + L-Glutamate  (cytosol)
   Genes: haxi:HAALTHF_04080n or nmj:NM96_12960 or nmc:NMC0363 or nmp:NMBB_2113

7. (S)-1-Pyrroline-5-Carboxylate:Nadp+ Oxidoreductase, EC 1.5.1.12
   2 H2O + NADP + 1-Pyrroline-5-carboxylate ⇌ NADPH + L-Glutamate + H+  (cytosol)
   Genes: nmc:NMC1766

8. 1-Pyrroline-5-Carboxylate Dehydrogenase, EC 1.5.1.12
   2 H2O + NAD + 1-Pyrroline-5-carboxylate ⇌ NADH + L-Glutamate + H+  (cytosol)
   Genes: nmc:NMC1766

9. Glutamate Dehydrogenase 2, EC 1.4.1.3, 1.4.1.4
   H2O + NADP + L-Glutamate ⇌ NADPH + NH3 + 2-Oxoglutarate + H+  (cytosol)
   Genes: nmp:NMBB_1961

10. 2-Oxoglutaramate amidohydrolase, EC 3.5.1.-, 3.5.1.111, 3.5.1.3
   2-Oxoglutaramate + H2O ⇌ 2-Oxoglutarate + NH3  (cytosol)
   Genes: hgn:E6W36_08880

11. L-Glutamate:NAD+ oxidoreductase (deaminating), EC 1.4.1.2, 1.4.1.3, 1.4.1.4
   H2O + NAD + L-Glutamate ⇌ NADH + NH3 + 2-Oxoglutarate + H+  (cytosol)
   Genes: nmc:NMC1413

12. Succinate-Semialdehyde Dehydrogenase (Nad(P)+), EC 1.2.1.16, 1.2.1.79
   4-Oxobutanoate + H2O + NADP ⇌ NADPH + Succinate + 2 H+  (cytosol)
   Genes: nmd:NMBG2136_1252 or nmc:NMC1423

13. Succinate-semialdehyde dehydrogenase, EC 1.2.1.16, 1.2.1.24
   H2O + NAD + 4-Oxobutanoate ⇌ NADH + Succinate + 2 H+  (cytosol)
   Genes: nmd:NMBG2136_1252 or nmc:NMC1423

14. ASNN, EC 3.5.1.1, 3.5.1.38
   L-Asparagine + H2O → NH3 + L-Aspartate  (cytosol)
   Genes: nmc:NMC1606

15. ARGSS, EC 6.3.4.5
   Citrulline + ATP + L-Aspartate → PPi + AMP + 2 H+ + L-Argininosuccinate  (cytosol)
   Genes: nmd:NMBG2136_2019

16. 2-(Nomega-L-arginino)succinate arginine-lyase (fumarate-forming), EC 4.3.2.1
   L-Argininosuccinate ⇌ L-Arginine + Fumarate  (cytosol)
   Genes: nmc:NMC0580

17. L-Aspartate ammonia-lyase, EC 3.5.1.38, 4.3.1.1
   L-Aspartate ⇌ NH3 + Fumarate  (cytosol)
   Genes: nmc:NMC1185

18. L-ASPARTATE-OXIDASE-RXN, EC 1.4.3.16, 1.4.3.2
   H2O + O2 + L-Aspartate → NH3 + H2O2 + Oxaloacetate  (cytosol)
   Genes: nmc:NMC1773

Genes: hgn:E6W36_08880, nmd:NMBG2136_1365, lhk:LHK_02491, nmc:NMC0580, red:roselon_00100, nmw:NMAA_0021, nmd:NMBG2136_2019, haxi:HAALTHF_04080n, nmj:NM96_12960, nmc:NMC0363, nmp:NMBB_2113, nms:NMBM01240355_0369, nmc:NMC1766, nmd:NMBG2136_1252, nmc:NMC1423, pmut:DPM13_18890, nmc:NMC0479, nmp:NMBB_1961, nmc:NMC1185, nmc:NMC1606, nmc:NMC1413, nmc:NMC1773